EMBL GEMs Rubrobacter xylanophilus DSM 9941: Valine, leucine and isoleucine degradation
Organism: Rubrobacter xylanophilus DSM 9941
7 reactions and 9 genes.
The model file names no subsystems; reactions are grouped by the subsystem or pathway that their identifiers have in BiGG, VMH, KEGG or MetaCyc, so a group may be only a fragment of its pathway.

1. 3-hydroxyacyl-CoA dehydratase (3-hydroxyisobutyryl-CoA) (mitochondria), EC 4.2.1.17
   H2O + 2-Methylprop-2-enoyl-CoA → (S)-3-Hydroxyisobutyryl-CoA  (cytosol)

2. 2 Methylprop 2 enoyl CoA  2 Methylbut 2 enoyl CoA, EC 4.2.1.17
   H2O + Trans-2-Methylbut-2-enoyl-CoA ⇌ (S)-3-Hydroxy-2-methylbutyryl-CoA  (cytosol)
   Genes: WP_011563366.1 or WP_011564725.1

3. 3 hydroxyacyl CoA dehydrogenase  2 Methylacetoacetyl CoA, EC 1.1.1.35
   NAD+ + (S)-3-Hydroxy-2-methylbutyryl-CoA ⇌ H+ + NADH + 2-Methyl-3-acetoacetyl-CoA  (cytosol)
   Genes: WP_011565017.1

4. 2-Methylacetyl-CoA thiolase, EC 2.3.1.9
   CoA + 2-Methyl-3-acetoacetyl-CoA → Acetyl-CoA + Propanoyl-CoA  (cytosol)
   Genes: WP_011565016.1 or WP_011565330.1

5. 2-oxoisovalerate dehydrogenase (acylating; 4-methyl-2-oxopentaoate), EC 1.2.1.25
   4-Methyl-2-oxopentanoate + CoA + NAD+ → CO2 + NADH + Isovaleryl-CoA  (cytosol)
   Genes: WP_011565418.1 and WP_011565419.1 and WP_011565475.1 and WP_083760055.1

6. 2-oxoisovalerate dehydrogenase (acylating; 3-methyl-2-oxobutanoate), EC 1.2.1.25
   3-Methyl-2-oxobutanoate + CoA + NAD+ → CO2 + NADH + Isobutyryl-CoA  (cytosol)
   Genes: WP_011565418.1 and WP_011565419.1 and WP_011565475.1 and WP_083760055.1

7. 2-oxoisovalerate dehydrogenase (acylating; 3-methyl-2-oxopentanoate), EC 1.2.1.25
   (S)-3-Methyl-2-oxopentanoate + CoA + NAD+ → CO2 + NADH + 2-Methylbutanoyl-CoA  (cytosol)
   Genes: WP_011565418.1 and WP_011565419.1 and WP_011565475.1 and WP_083760055.1

Genes: WP_011563366.1, WP_011564725.1, WP_011565017.1, WP_011565016.1, WP_011565330.1, WP_011565418.1, WP_011565419.1, WP_011565475.1, WP_083760055.1